Lactobacillus helveticus strain CAUH18 (Tjmoutinho/Lactobacillus): Glutathione metabolism
Organism: Lactobacillus helveticus
3 reactions and 3 genes.
The model file names no subsystems; reactions are grouped by the subsystem or pathway that their identifiers have in BiGG, VMH, KEGG or MetaCyc, so a group may be only a fragment of its pathway.

- H2O + Cys-Gly <=> Glycine + L-Cysteine in the cytosol. L-cysteinylglycine dipeptidase (EC 3.4.11.1, 3.4.11.2, 3.4.11.23), encoded by 1587_._25_._peg_._1720 or 1587_._25_._peg_._863.
- L-Glutamate + Cys-Gly => H2O + GSH in the cytosol. glutathione gamma-glutamylaminopeptidase (EC 2.3.2.2, 3.4.19.13), no gene assigned.
- 2 GSH + H2S2O3 <=> H+ + Sulfite + Oxidized glutathione + H2S in the cytosol. Thiosulfate:thiol sulfurtransferase (EC 2.8.1.3), encoded by 1587_._25_._peg_._1488.

Genes: 1587_._25_._peg_._1720, 1587_._25_._peg_._863, 1587_._25_._peg_._1488